Carotenoid biosynthesis in Terriglobus roseus DSM 18391
Subsystem of KBase model GCF_000265425.1, a genome-scale metabolic model of Terriglobus roseus DSM 18391. It holds 3 reactions and 2 genes.
The model file names no subsystems; reactions are grouped by the subsystem or pathway that their identifiers have in BiGG, VMH, KEGG or MetaCyc, so a group may be only a fragment of its pathway.

1. Geranylgeranyl-diphosphate:geranylgeranyl-diphosphate geranylgeranyltransferase, EC 2.5.1.32, 2.5.1.99
   2 Geranylgeranyl diphosphate -> PPi + H+ + Prephytoene diphosphate  (cytosol)
   Genes: TERRO_RS09200 and TERRO_RS09195
   KEGG R02065

2. prephytoene diphosphate:geranylgeranyl-diphosphate geranylgeranyltransferase, EC 2.5.1.32
   Prephytoene diphosphate -> PPi + H+ + 15-cis-Phytoene  (cytosol)
   Genes: TERRO_RS09200 and TERRO_RS09195
   KEGG R04218

3. prephytoene diphosphate:geranylgeranyl-diphosphate geranylgeranyltransferase, EC 2.5.1.32
   Prephytoene diphosphate -> PPi + H+ + Phytoene  (cytosol)
   Genes: TERRO_RS09200 and TERRO_RS09195
   KEGG R07270